Pathway: Nitrogen cycle - Sinorhizobium sp. RAC02
KEGG pathway six01310
Organism: Sinorhizobium sp. RAC02 (Prokaryotes > Bacteria > Alphaproteobacteria > Sinorhizobium)
Derived from the reference map by orthology, which does not show that the pathway is active here.
Class: Pathway map

This map is essentially the same as map00910 Nitrogen metabolism, but an emphasis here is how chemical compounds are transformed as a biogeochemical cycle and how different microorganisms are involved in specific transformation processes represented by KEGG module M numbers. They include: nitrogen fixation of converting atmospheric nitrogen to ammonia by diazotrophs, such as Rhizobium and Klebsiella, nitrification or oxidation of ammonia to nitrite and nitrate by denitrifying bacteria, such as Nitrosospira, denitrification or reduction of nitrate ultimately to molecular nitrogen by denitrifying bacteria, such as Pseudomonas, dissimilatory nitrate reduction from nitrate to ammonia by many bacteria including Enterobacteria, and annamox or anaerobic ammonium oxidation for conversion of nitrite and ammonium ion directly to molecular nitrogen by certain Planctomycetota. In the nitrogen cycle, eukaryotes are involved only in the energy-consuming assimilatory nitrate reduction. More details of organism groups responsible for each transformation step can be viewed from Taxonomy mapping.

Denitrification, nitrate => nitrogen (module M00529, complete in this genome)
1) Nitrate => Nitrite. Nitrite + Acceptor + H2O <=> Nitrate + Reduced acceptor (R00798, EC 1.7.99.-). Catalysed by assimilatory nitrate reductase catalytic subunit: BSY16_4454; nitrate reductase (cytochrome): napA (BSY16_4434); nitrate reductase (cytochrome), electron transfer subunit: napB (BSY16_4435).
- Alternative to step 1: Nitrate => Nitrite. 2 Ferrocytochrome + Nitrate <=> 2 Ferricytochrome + Nitrite + H2O (R03071, EC 1.9.6.1). Catalysed by nitrate reductase (cytochrome): napA.
2) Nitrite => Nitric oxide. Nitric oxide + H2O + Ferricytochrome c <=> Nitrite + Ferrocytochrome c + H+ (R00783, EC 1.7.2.1). Catalysed by nitrite reductase (NO-forming): nirK (BSY16_4428). Alternatively: Nitric oxide + H2O + Oxidized azurin <=> Nitrite + Reduced azurin + H+ (R00785, EC 1.7.2.1). Catalysed by nitrite reductase (NO-forming): nirK.
3) Nitric oxide => Nitrous oxide. 2 Nitric oxide + 2 Ferrocytochrome c + 2 H+ <=> Nitrous oxide + 2 Ferricytochrome c + H2O (R00294, EC 1.7.2.5). Catalysed by nitric oxide reductase subunit C: BSY16_4418; nitric oxide reductase subunit B: BSY16_4419.
4) Nitrous oxide => Nitrogen. Nitrogen + 2 Ferricytochrome c + H2O <=> Nitrous oxide + 2 Ferrocytochrome c + 2 H+ (R02804, EC 1.7.2.4). Catalysed by nitrous-oxide reductase: nosZ (BSY16_5564).

Further reactions
- Nitrite => Ammonia. Ammonia + 3 NAD+ + 2 H2O <=> Nitrite + 3 NADH + 3 H+ (R00787, EC 1.7.1.4). Catalysed by nitrite reductase [NAD(P)H] small subunit: nirD (BSY16_4453); nitrite reductase [NAD(P)H] large subunit: nirB (BSY16_4452).

Modules complete in this genome
- Denitrification, nitrate => nitrogen (M00529)
- Assimilatory nitrate reduction, nitrate => ammonia (M00531)
